A KEGG organism pathway
Organism: Listeria monocytogenes SLCC7179 (serotype 3a) (Prokaryotes > Bacteria > Bacilli > Listeria)
Genes are placed on KEGG's reference pathway by orthology. The organism may not use every step.

Genes
* LMOSLCC7179_1306: 5-formyltetrahydrofolate cyclo-ligase family protein [K01934; EC 6.3.3.2]
* folA (LMOSLCC7179_1846): dihydrofolate reductase [K00287; EC 1.5.1.3]
* glyA (LMOSLCC7179_2451): serine hydroxymethyltransferase [K00600; EC 2.1.2.1]
* thyA (LMOSLCC7179_1847): thymidylate synthase [K00560; EC 2.1.1.45]

This pathway is Folate transport and metabolism - Listeria monocytogenes SLCC7179 (serotype 3a).
KEGG pathway lmos04981
Class: Organismal Systems > Digestive system
